Butanoate metabolism in Staphylococcus aureus HI049B
Subsystem of AGORA2 Staphylococcus aureus HI049B, a genome-scale metabolic model of Staphylococcus aureus HI049B, version 2.01. It holds 5 reactions and 5 genes.

reaction | equation | compartment | EC | gene rule | PMID
ACLDC: acetolactate decarboxylase | (S)-2-Acetolactate + H+ → (R)-Acetoin + CO2 | cytosol | 4.1.1.5 | SUW_RS14605 or SUW_RS12695 | -
ACTNDH: acetoin dehydrogenase complex | (R)-Acetoin + CoA + NAD+ ⇌ Acetaldehyde + Acetyl-CoA + H+ + NADH | cytosol | 2.3.1.190 | - | -
BTDD_RR: R R butanediol dehydrogenase | R R 2 3 Butanediol + NAD+ ⇌ (R)-Acetoin + H+ + NADH | cytosol | 1.1.1.4 | SUW_RS15850 | -
ACOAD1: acyl-CoA dehydrogenase (butanoyl-CoA) | crotonoyl-CoA(4-) + H+ + NADH ⇌ Butanoyl-CoA + NAD+ | cytosol | 1.3.8.1 | SUW_RS13065 or SUW_RS16090 | -
ACOAD2: acyl-CoA dehydrogenase (hexanoyl-CoA) | H+ + trans-Hex-2-enoyl-CoA + NADH ⇌ Hexanoyl-CoA (n-C6:0CoA) + NAD+ | cytosol | 1.3.8.1 | SUW_RS16090 or SUW_RS13065 | -